Cardiolipin Biosynthesis CL(16:0/16:1(9Z)/18:2(9Z,12Z)/18:1(9Z)) (SMP0223679)

Organism: Homo sapiens
Category: Metabolite Pathway / Metabolic

Summary
Cardiolipin (CL) is an important component of the inner mitochondrial membrane where it constitutes about 20% of the total lipid composition. It is essential for the optimal function of numerous enzymes that are involved in mitochondrial energy metabolism (Wikipedia). Cardiolipin biosynthesis occurs mainly in the mitochondria, but there also exists an alternative synthesis route for CDP-diacylglycerol that takes place in the endoplasmic reticulum. This second route may supplement this pathway. All membrane-localized enzymes are coloured dark green in the image. First, dihydroxyacetone phosphate (or glycerone phosphate) from glycolysis is used by the cytosolic enzyme glycerol-3-phosphate dehydrogenase [NAD(+)] to synthesize sn-glycerol 3-phosphate. Second, the mitochondrial outer membrane enzyme glycerol-3-phosphate acyltransferase esterifies an acyl-group to the sn-1 position of sn-glycerol 3-phosphate to form 1-acyl-sn-glycerol 3-phosphate (lysophosphatidic acid or LPA). Third, the enzyme 1-acyl-sn-glycerol-3-phosphate acyltransferase converts LPA into phosphatidic acid (PA or 1,2-diacyl-sn-glycerol 3-phosphate) by esterifying an acyl-group to the sn-2 position of the glycerol backbone. PA is then transferred to the inner mitochondrial membrane to continue cardiolipin synthesis. Fourth, magnesium-dependent phosphatidate cytidylyltransferase catalyzes the conversion of PA into CDP-diacylglycerol. Fifth, CDP-diacylglycerol--glycerol-3-phosphate 3-phosphatidyltransferase synthesizes phosphatidylglycerophosphate (PGP). Sixth, phosphatidylglycerophosphatase and protein-tyrosine phosphatase dephosphorylates PGP to form phosphatidylglycerol (PG). Last, cardiolipin synthase catalyzes the synthesis of cardiolipin by transferring a phosphatidyl group from a second CDP-diacylglycerol to PG. It requires a divalent metal cation cofactor.

Reactions among these elements
1. Dihydroxyacetone phosphate + NADH => Glycerol 3-phosphate + NAD; catalysed by Glycerol-3-phosphate dehydrogenase [NAD(+)], cytoplasmic (GPD1)

Proteins
Glycerol-3-phosphate dehydrogenase [NAD(+)], cytoplasmic (GPD1, P21695); 1-Acyl-sn-glycerol-3-phosphate acyltransferase epsilon (AGPAT5, Q9NUQ2); Phosphatidate cytidylyltransferase 2 (CDS2, O95674); CDP-diacylglycerol--glycerol-3-phosphate 3-phosphatidyltransferase, mitochondrial (PGS1, Q32NB8); Phosphatidylglycerophosphatase and protein-tyrosine phosphatase 1 (PTPMT1, Q8WUK0); Cardiolipin synthase (CRLS1, Q9UJA2); Glycerol-3-phosphate acyltransferase

Genes in the diagram
GPAM

Metabolites
CDP-DG(14:0/14:0); CDP-DG(16:0/14:0); Coenzyme A; Cytidine monophosphate; Cytidine triphosphate; Dihydroxyacetone phosphate; Glycerol 3-phosphate; Hydrogen Ion; LysoPA(16:0/0:0); NAD; NADH; Oleoyl-CoA; PA(16:0/14:0); PG(16:0/16:0); PGP(16:0/14:0); Phosphate; Pyrophosphate; Tetradecanoyl-CoA ; Water

References
PMID 16678169, PMID 21173190, PMID 22409430, PMID 18238778, PMID 16460752, PMID 24549054, PMID 7772607, PMID 14702039, PMID 17974005